One subsystem of Oscillatoria-nigro-viridis (paromita98/RECONSTRUCTION-OF-GENOME-SCALE-METABOLIC-MODEL), a genome-scale metabolic model of an organism or community that the file does not name: 3 reactions and 4 genes.

- 2 5-Aminolevulinate => 2 H2O + H+ + Porphobilinogen in the cytosol. 5-aminolevulinate hydro-lyase (adding 5-aminolevulinate and cyclizing; porphobilinogen-forming) (EC 4.2.1.24), encoded by NC_019729_1_2680407_2681309 or NC_019729_1_6309130_6309870.
- H2O + 4 Porphobilinogen => 4 NH3 + Hydroxymethylbilane in the cytosol. porphobilinogen:(4-[2-carboxyethyl]-3-[carboxymethyl]pyrrol-2-yl)methyltransferase (hydrolysing) (EC 2.5.1.61, 4.3.1.8), encoded by NC_019729_1_3203665_3204582.
- Hydroxymethylbilane <=> H2O + UroporphyrinogenIII in the cytosol. Hydroxymethylbilane hydro-lyase(cyclizing) (EC 4.2.1.75), encoded by NC_019729_1_5200721_5199924.

Subsystem: tetrapyrrole biosynthesis II (from glycine)